One subsystem of 1122984.13 (emmamglass/PATHGENN), a genome-scale metabolic model of Prevotella intermedia ATCC 25611 = DSM 20706: 56 reactions and 46 genes.
The model file names no subsystems; reactions are grouped by the subsystem or pathway that their identifiers have in BiGG, VMH, KEGG or MetaCyc, so a group may be only a fragment of its pathway.
The model names genes by KEGG entries, such as gav:C5O27_18825. These are probably homologs, not this organism's own genes.

- H2O + CMP -> Cytidine + Phosphate in the cytosol. Cytidine-5'-Monophosphate Phosphohydrolase (EC 3.1.3.5, 3.1.3.91), encoded by gav:C5O27_18825 or dun:FDZ78_08885 or pit:PIN17_A0110 or afs:AFR_42125 or pit:PIN17_A1035.
- H2O + H+ + Cytidine <-> NH3 + Uridine in the cytosol. Cytidine Deaminase (EC 3.5.4.5), encoded by pit:PIN17_A0347 or dau:Daud_2046.
- ITP + Uridine <-> IDP + H+ + UMP in the cytosol. ITP:uridine 5'-phosphotransferase (EC 2.7.1.48), encoded by pit:PIN17_A0639 or pit:PIN17_A1417.
- ITP + Cytidine <-> CMP + H+ + IDP in the cytosol. ITP:cytidine 5'-phosphotransferase (EC 2.7.1.48), encoded by pit:PIN17_A0639 or pit:PIN17_A1417.
- UMP + H2O -> Uridine + Phosphate in the cytosol. Rxnqt-4150 (EC 3.1.3.5), encoded by gav:C5O27_18825 or dun:FDZ78_08885 or pit:PIN17_A0110 or afs:AFR_42125 or pit:PIN17_A1035.
- Uridine + dUTP <-> H+ + UMP + dUDP in the cytosol. dUTP:uridine 5'-phosphotransferase (EC 2.7.1.48), encoded by pit:PIN17_A0639 or pit:PIN17_A1417.
- ATP + H+ + UMP <-> ADP + UDP in the cytosol. Ump Kinase (EC 2.7.4.14, 2.7.4.22, 2.7.4.4), encoded by anr:Ana3638_08375 or pit:PIN17_A1946 or pit:PIN17_0228.
- dGTP + Uridine <-> H+ + UMP + dGDP in the cytosol. dGTP:uridine 5'-phosphotransferase (EC 2.7.1.48), encoded by pit:PIN17_A0639 or pit:PIN17_A1417.
- GTP + Uridine <-> GDP + H+ + UMP in the cytosol. GTP:uridine 5'-phosphotransferase (EC 2.7.1.48), encoded by pit:PIN17_A0639 or pit:PIN17_A1417.
- UTP + Uridine <-> UDP + H+ + UMP in the cytosol. UTP:uridine 5'-phosphotransferase (EC 2.7.1.48), encoded by pit:PIN17_A0639 or pit:PIN17_A1417.
- Uridine + dCTP <-> H+ + UMP + dCDP in the cytosol. dCTP:uridine 5'-phosphotransferase (EC 2.7.1.48), encoded by pit:PIN17_A0639 or pit:PIN17_A1417.
- Uridine + TTP <-> H+ + UMP + dTDP in the cytosol. dTTP:uridine 5'-phosphotransferase (EC 2.7.1.48), encoded by pit:PIN17_A0639 or pit:PIN17_A1417.
- ATP + Uridine <-> ADP + H+ + UMP in the cytosol. ATP:uridine 5'-phosphotransferase (EC 2.7.1.48), encoded by pit:PIN17_A0639 or pit:PIN17_A1417.
- dATP + Uridine <-> H+ + UMP + dADP in the cytosol. dATP:uridine 5'-phosphotransferase (EC 2.7.1.48), encoded by pit:PIN17_A0639 or pit:PIN17_A1417.
- dATP + Cytidine <-> CMP + H+ + dADP in the cytosol. dATP:cytidine 5'-phosphotransferase (EC 2.7.1.48), encoded by pit:PIN17_A0639 or pit:PIN17_A1417.
- TTP + Cytidine <-> dTDP + CMP + H+ in the cytosol. dTTP:cytidine 5'-phosphotransferase (EC 2.7.1.48), encoded by pit:PIN17_A0639 or pit:PIN17_A1417.
- ATP + H+ + dTMP <-> ADP + dTDP in the cytosol. ATP:dTMP phosphotransferase (EC 2.7.4.12, 2.7.4.13, 2.7.4.9), no gene assigned.
- ATP + H+ + dCMP <-> dCDP + ADP in the cytosol. Cytidylate Kinase (EC 2.7.4.14, 2.7.4.25), encoded by anr:Ana3638_08375 or pit:PIN17_0228.
- CDP + trdrd <-> H2O + dCDP + trdox in the cytosol. 2'-Deoxycytidine diphosphate:oxidized-thioredoxin 2'-oxidoreductase (EC 1.17.4.1), encoded by pdn:HMPREF9137_0548 or pfus:ADJ77_10570.
- dCTP + Cytidine <-> CMP + H+ + dCDP in the cytosol. dCTP:cytidine 5'-phosphotransferase (EC 2.7.1.48), encoded by pit:PIN17_A0639 or pit:PIN17_A1417.
- trdox + NADPH + H+ <-> trdrd + NADP in the cytosol. Thioredoxin Reductase (Nadph) (EC 1.6.4.5, 1.8.1.9), encoded by pit:PIN17_0291 or bge:BC1002_4916 or tfa:BW733_11380 or taci:TDSAC_0959 or tsm:ASU32_13775.
- UDP + trdrd <-> dUDP + H2O + trdox in the cytosol. 2'-Deoxyuridine 5'-diphosphate:oxidized-thioredoxin (EC 1.17.4.1), encoded by pdn:HMPREF9137_0548 or pfus:ADJ77_10570.
- dUTP + Cytidine <-> CMP + H+ + dUDP in the cytosol. dUTP:cytidine 5'-phosphotransferase (EC 2.7.1.48), encoded by pit:PIN17_A0639 or pit:PIN17_A1417.
- dGTP + Cytidine <-> CMP + H+ + dGDP in the cytosol. dGTP:cytidine 5'-phosphotransferase (EC 2.7.1.48), encoded by pit:PIN17_A0639 or pit:PIN17_A1417.
- Phosphate + Uridine <-> Uracil + Ribose 1-phosphate in the cytosol. Uridine:Phosphate Alpha-D-Ribosyltransferase (EC 2.4.2.2, 2.4.2.3), encoded by pit:PIN17_A1470.
- Uracil + PRPP -> PPi + H+ + UMP in the cytosol. UMP diphosphorylase (EC 2.4.2.9), encoded by pit:PIN17_A0307.
- Phosphate + Deoxyuridine <-> Uracil + deoxyribose-1-phosphate in the cytosol. deoxyuridine:orthophosphate 2-deoxy-D-ribosyltransferase (EC 2.4.2.1, 2.4.2.23, 2.4.2.3), encoded by pit:PIN17_A1802 or pit:PIN17_A1470.
- UTP + Cytidine <-> UDP + CMP + H+ in the cytosol. UTP:cytidine 5'-phosphotransferase (EC 2.7.1.48), encoded by pit:PIN17_A0639 or pit:PIN17_A1417.
- ATP + Cytidine <-> ADP + CMP + H+ in the cytosol. ATP:cytidine 5'-phosphotransferase (EC 2.7.1.-, 2.7.1.213, 2.7.1.48), encoded by pit:PIN17_A0639 or pit:PIN17_A1417.
- GTP + Cytidine <-> GDP + CMP + H+ in the cytosol. GTP:cytidine 5'-phosphotransferase (EC 2.7.1.-, 2.7.1.48), encoded by pit:PIN17_A0639 or pit:PIN17_A1417.
- H2CO3 + H2O + 2 ATP + L-Glutamine -> Carbamoylphosphate + 2 ADP + Phosphate + L-Glutamate + 2 H+ in the cytosol. CARBPSYN-RXN (EC 6.3.5.5), encoded by haxi:HAALTHF_04080n or pit:PIN17_A1327 or pit:PIN17_A1328.
- L-Aspartate + Carbamoylphosphate -> N-Carbamoyl-L-aspartate + Phosphate + H+ in the cytosol. ASPCARBTRANS-RXN (EC 2.1.3.2), encoded by pit:PIN17_0072 or pit:PIN17_0071.
- H+ + N-Carbamoyl-L-aspartate <-> H2O + S-Dihydroorotate in the cytosol. Dihydroorotase (EC 3.5.2.3), encoded by pit:PIN17_0132.
- S-Dihydroorotate + NAD <-> NADH + H+ + Orotate in the cytosol. (S)-Dihydroorotate:Nad+ Oxidoreductase (EC 1.3.1.14, 1.3.3.2), encoded by tsu:Tresu_2513 or pit:PIN17_A1155.
- Orotidylic acid + PPi + H+ <-> PRPP + Orotate in the cytosol. OPRT (EC 2.4.2.10), encoded by pit:PIN17_A0589.
- O2 + S-Dihydroorotate -> H2O2 + Orotate in the cytosol. Dihydroorotate Dehydrogenase (Ambiguous) (EC 1.3.3.1, 1.3.98.1), encoded by ldb:Ldb1530.
- UppppU + H2O -> UTP + H+ + UMP in the cytosol. P1,P4-Bis(5'-Uridyl)-Tetraphosphate Uridylohydrolase (EC 3.6.1.17), encoded by mphc:DMC14_001290.
- H2O + ATP + L-Glutamine + UTP -> CTP + ADP + Phosphate + L-Glutamate + 2 H+ in the cytosol. CTP synthase (EC 6.3.4.2), encoded by pit:PIN17_A1791 or hhm:BN341_18130.
- ATP + NH3 + UTP -> ADP + Phosphate + CTP + 2 H+ in the cytosol. Utp:Ammonia Ligase (Adp-Forming) (EC 6.3.4.2), encoded by pit:PIN17_A1791 or hhm:BN341_18130.
- ATP + CMP + H+ <-> CDP + ADP in the cytosol. Cytidylate Kinase (EC 2.7.4.14, 2.7.4.25), encoded by anr:Ana3638_08375 or pit:PIN17_0228.
- 2',3'-Cyclic UMP + H2O <-> 3'-UMP + H+ in the cytosol. 2',3'-Cyclic UMP 3'-nucleotidohydrolase (EC 3.1.4.16), encoded by pit:PIN17_A1181.
- H2O + 3'-UMP -> Phosphate + Uridine in the cytosol. 3'-nucleotidase (3'-UMP) (EC 3.1.3.6), encoded by pit:PIN17_A1181.
- 2',3'-Cyclic CMP + H2O <-> 3'-CMP + H+ in the cytosol. 2',3'-Cyclic CMP 3'-nucleotidohydrolase (EC 3.1.4.16), encoded by pit:PIN17_A1181.
- H2O + 3'-CMP -> Phosphate + Cytidine in the cytosol. 3'-nucleotidase (3'-cMP) (EC 3.1.3.6), encoded by pit:PIN17_A1181.
- H+ + Orotidylic acid -> CO2 + UMP in the cytosol. ODCase (EC 4.1.1.23), encoded by pit:PIN17_A1653.
- dUTP + H2O -> PPi + 2 H+ + dUMP in the cytosol. Dutp Pyrophosphatase (EC 3.6.1.19, 3.6.1.23), encoded by bun:Bun01g_36390 or pit:PIN17_A0553 or pit:PIN17_A0751.
- dCMP + H2O + H+ <-> dUMP + NH3 in the cytosol. Dcmp Aminohydrolase (EC 3.5.4.12), encoded by pit:PIN17_A1313.
- H2O + dUMP -> Deoxyuridine + Phosphate in the cytosol. 5'-Nucleotidase (Dump) (EC 3.1.3.5), encoded by gav:C5O27_18825 or dun:FDZ78_08885 or pit:PIN17_A0110 or afs:AFR_42125 or pit:PIN17_A1035.
- ATP + Deoxyuridine <-> ADP + H+ + dUMP in the cytosol. ATP:deoxyuridine 5'-phosphotransferase (EC 2.7.1.21), encoded by pit:PIN17_A1240.
- 5-10-Methylenetetrahydrofolate + dUMP -> dTMP + Dihydrofolate in the cytosol. 5,10-Methylenetetrahydrofolate:dUMP C-methyltransferase (EC 2.1.1.45), encoded by pit:PIN17_A1507.
- dTMP + H2O -> Thymidine + Phosphate in the cytosol. 5'-nucleotidase (dTMP) (EC 3.1.3.35, 3.1.3.5), encoded by gav:C5O27_18825 or dun:FDZ78_08885 or pit:PIN17_A0110 or afs:AFR_42125 or pit:PIN17_A1035.
- Thymidine + ATP <-> dTMP + ADP + H+ in the cytosol. ATP:thymidine 5'-phosphotransferase (EC 2.7.1.21), encoded by pit:PIN17_A1240.
- H2O + H+ + Deoxycytidine <-> NH3 + Deoxyuridine in the cytosol. Deoxycytidine aminohydrolase (EC 3.5.4.14, 3.5.4.5), encoded by pit:PIN17_A0347 or dau:Daud_2046.
- Hydracrylic acid + NADP <-> 3-Oxopropanoate + NADPH + H+ in the cytosol. 3-Hydroxypropionate:Nadp+ Oxidoreductase (EC 1.1.1.-, 1.1.1.298), encoded by pit:PIN17_0329.
- Deoxycytidine + ATP <-> ADP + H+ + dCMP in the cytosol. ATP:deoxycitidine 5'-phosphotransferase (EC 2.7.1.145, 2.7.1.74), encoded by pit:PIN17_0290 or pit:PIN17_0289.
- H2O + dCMP -> Phosphate + Deoxycytidine in the cytosol. 5'-Nucleotidase (Dcmp) (EC 3.1.3.-, 3.1.3.5), encoded by gav:C5O27_18825 or dun:FDZ78_08885 or pit:PIN17_A0110 or afs:AFR_42125 or pit:PIN17_A1035.

Subsystem: Pyrimidine metabolism